Pathway: Cobalamin transport and metabolism - Lysinibacillus sp. Ag94
KEGG pathway lyq04980
Organism: Lysinibacillus sp. Ag94 (Prokaryotes > Bacteria > Bacilli > Lysinibacillus)
Derived from the reference map by orthology, which does not show that the pathway is active here.
Only part of this genome's gene assignments is listed here.
Class: Organismal Systems > Digestive system

Interactions and regulation (reference wiring, genes placed by orthology)
* Cobamide coenzyme activates scpA.
* Cobamide coenzyme binds meaB.
* meaB binds scpA.

Genes
* metH (MY533_19480): 5-methyltetrahydrofolate--homocysteine methyltransferase [K00548; EC 2.1.1.13]
* scpA (MY533_13435): methylmalonyl-CoA mutase [K01847; EC 5.4.99.2]
* meaB (MY533_13430): GTPase [K07588; EC 3.6.5.-]
